Peptide metabolism in Enterobacter nov ERR2221249
Subsystem of AGORA2 Enterobacter nov ERR2221249, a genome-scale metabolic model of Enterobacter nov ERR2221249, version 2.01. It holds 18 reactions and 8 genes.

reaction | equation | compartment | EC | gene rule | PMID
Hydrolysis of L-alanyl-L-aspartate | L-alanyl-L-aspartate + H2O ⇌ L-alanine + L-aspartate | cytosol | 3.4.11.23 | (ERR2221249.contigs.RAST.CDS.2124 or ERR2221249.contigs.RAST.CDS.1287) or (ERR2221249.contigs.RAST.CDS.3143 or ERR2221249.contigs.RAST.CDS.1337) or ERR2221249.contigs.RAST.CDS.4303 or ERR2221249.contigs.RAST.CDS.5759 or ERR2221249.contigs.RAST.CDS.4192 or ERR2221249.contigs.RAST.CDS.5381 or ERR2221249.contigs.RAST.CDS.4192 | -
Hydrolysis of L-alanyl-L-glutamine | L-alanyl-L-glutamine + H2O ⇌ L-alanine + L-glutamine | cytosol | 3.4.11.23 | (ERR2221249.contigs.RAST.CDS.2124 or ERR2221249.contigs.RAST.CDS.1287) or (ERR2221249.contigs.RAST.CDS.3143 or ERR2221249.contigs.RAST.CDS.1337) or ERR2221249.contigs.RAST.CDS.4303 or ERR2221249.contigs.RAST.CDS.5759 or ERR2221249.contigs.RAST.CDS.4192 or ERR2221249.contigs.RAST.CDS.5381 or ERR2221249.contigs.RAST.CDS.4192 | -
Hydrolysis of L-alanyl-L-glutamate | L-alanyl-L-glutamate + H2O ⇌ L-alanine + L-glutamate | cytosol | 3.4.11.23 | (ERR2221249.contigs.RAST.CDS.1287 or ERR2221249.contigs.RAST.CDS.2124) or (ERR2221249.contigs.RAST.CDS.1337 or ERR2221249.contigs.RAST.CDS.3143) or ERR2221249.contigs.RAST.CDS.4303 or ERR2221249.contigs.RAST.CDS.5759 or ERR2221249.contigs.RAST.CDS.4192 or ERR2221249.contigs.RAST.CDS.5381 or ERR2221249.contigs.RAST.CDS.4192 | -
Hydrolysis of L-alanylglycine | L-alanylglycine + H2O ⇌ L-alanine + Glycine | cytosol | 3.4.11.23 | (ERR2221249.contigs.RAST.CDS.2124 or ERR2221249.contigs.RAST.CDS.1287) or (ERR2221249.contigs.RAST.CDS.1337 or ERR2221249.contigs.RAST.CDS.3143) or ERR2221249.contigs.RAST.CDS.4303 or ERR2221249.contigs.RAST.CDS.5759 or ERR2221249.contigs.RAST.CDS.4192 or ERR2221249.contigs.RAST.CDS.5381 or ERR2221249.contigs.RAST.CDS.4192 | -
Hydrolysis of L-alanyl-L-histidine | L-alanyl-L-histidine + H2O ⇌ L-alanine + L-histidine | cytosol | 3.4.11.23 | (ERR2221249.contigs.RAST.CDS.2124 or ERR2221249.contigs.RAST.CDS.1287) or (ERR2221249.contigs.RAST.CDS.1337 or ERR2221249.contigs.RAST.CDS.3143) or ERR2221249.contigs.RAST.CDS.4303 or ERR2221249.contigs.RAST.CDS.5759 or ERR2221249.contigs.RAST.CDS.4192 or ERR2221249.contigs.RAST.CDS.5381 or ERR2221249.contigs.RAST.CDS.4192 | -
Hydrolysis of L-alanyl-L-leucine | L-alanyl-L-leucine + H2O ⇌ L-alanine + L-leucine | cytosol | 3.4.11.23 | (ERR2221249.contigs.RAST.CDS.1287 or ERR2221249.contigs.RAST.CDS.2124) or (ERR2221249.contigs.RAST.CDS.1337 or ERR2221249.contigs.RAST.CDS.3143) or ERR2221249.contigs.RAST.CDS.4303 or ERR2221249.contigs.RAST.CDS.5759 or ERR2221249.contigs.RAST.CDS.4192 or ERR2221249.contigs.RAST.CDS.5381 or ERR2221249.contigs.RAST.CDS.4192 | -
Hydrolysis of L-alanyl-L-threonine | L-alanyl-L-threonine + H2O ⇌ L-alanine + L-threonine | cytosol | 3.4.11.23 | (ERR2221249.contigs.RAST.CDS.2124 or ERR2221249.contigs.RAST.CDS.1287) or (ERR2221249.contigs.RAST.CDS.1337 or ERR2221249.contigs.RAST.CDS.3143) or ERR2221249.contigs.RAST.CDS.4303 or ERR2221249.contigs.RAST.CDS.5759 or ERR2221249.contigs.RAST.CDS.4192 or ERR2221249.contigs.RAST.CDS.5381 or ERR2221249.contigs.RAST.CDS.4192 | -
Hydrolysis of L-methionyl-L-alanine | H2O + L-methionyl-L-alanine ⇌ L-alanine + L-methionine | cytosol | 3.4.11.23 | (ERR2221249.contigs.RAST.CDS.1287 or ERR2221249.contigs.RAST.CDS.2124) or (ERR2221249.contigs.RAST.CDS.3143 or ERR2221249.contigs.RAST.CDS.1337) or ERR2221249.contigs.RAST.CDS.4303 or ERR2221249.contigs.RAST.CDS.5759 or ERR2221249.contigs.RAST.CDS.4192 or ERR2221249.contigs.RAST.CDS.5381 or ERR2221249.contigs.RAST.CDS.4192 | -
Hydrolysis of Glycyl-L-methionine | Glycyl-L-methionine + H2O ⇌ Glycine + L-methionine | cytosol | 3.4.11.23 | (ERR2221249.contigs.RAST.CDS.2124 or ERR2221249.contigs.RAST.CDS.1287) or (ERR2221249.contigs.RAST.CDS.1337 or ERR2221249.contigs.RAST.CDS.3143) or ERR2221249.contigs.RAST.CDS.4303 or ERR2221249.contigs.RAST.CDS.5759 or ERR2221249.contigs.RAST.CDS.4192 or ERR2221249.contigs.RAST.CDS.5381 or ERR2221249.contigs.RAST.CDS.4192 | -
Hydrolysis of Glycyl-L-asparagine | Glycyl-L-asparagine + H2O ⇌ L-asparagine + Glycine | cytosol | 3.4.11.23 | (ERR2221249.contigs.RAST.CDS.1287 or ERR2221249.contigs.RAST.CDS.2124) or (ERR2221249.contigs.RAST.CDS.1337 or ERR2221249.contigs.RAST.CDS.3143) or ERR2221249.contigs.RAST.CDS.4303 or ERR2221249.contigs.RAST.CDS.5759 or ERR2221249.contigs.RAST.CDS.4192 or ERR2221249.contigs.RAST.CDS.5381 or ERR2221249.contigs.RAST.CDS.4192 | -
Hydrolysis of Glycyl-L-aspartate | Glycyl-L-aspartate + H2O ⇌ L-aspartate + Glycine | cytosol | 3.4.11.23 | (ERR2221249.contigs.RAST.CDS.2124 or ERR2221249.contigs.RAST.CDS.1287) or (ERR2221249.contigs.RAST.CDS.3143 or ERR2221249.contigs.RAST.CDS.1337) or ERR2221249.contigs.RAST.CDS.4303 or ERR2221249.contigs.RAST.CDS.5759 or ERR2221249.contigs.RAST.CDS.4192 or ERR2221249.contigs.RAST.CDS.5381 or ERR2221249.contigs.RAST.CDS.4192 | -
Hydrolysis of Glycyl-L-glutamine | Glycyl-L-glutamine + H2O ⇌ L-glutamine + Glycine | cytosol | 3.4.11.23 | (ERR2221249.contigs.RAST.CDS.1287 or ERR2221249.contigs.RAST.CDS.2124) or (ERR2221249.contigs.RAST.CDS.1337 or ERR2221249.contigs.RAST.CDS.3143) or ERR2221249.contigs.RAST.CDS.4303 or ERR2221249.contigs.RAST.CDS.5759 or ERR2221249.contigs.RAST.CDS.4192 or ERR2221249.contigs.RAST.CDS.5381 or ERR2221249.contigs.RAST.CDS.4192 | -
Hydrolysis of Glycyl-L-glutamate | Glycyl-L-glutamate + H2O ⇌ L-glutamate + Glycine | cytosol | 3.4.11.23 | (ERR2221249.contigs.RAST.CDS.1287 or ERR2221249.contigs.RAST.CDS.2124) or (ERR2221249.contigs.RAST.CDS.1337 or ERR2221249.contigs.RAST.CDS.3143) or ERR2221249.contigs.RAST.CDS.4303 or ERR2221249.contigs.RAST.CDS.5759 or ERR2221249.contigs.RAST.CDS.4192 or ERR2221249.contigs.RAST.CDS.5381 or ERR2221249.contigs.RAST.CDS.4192 | -
Hydrolysis of Glycylleucine | Glycylleucine + H2O ⇌ Glycine + L-leucine | cytosol | 3.4.11.2 | (ERR2221249.contigs.RAST.CDS.2124 or ERR2221249.contigs.RAST.CDS.1287) or (ERR2221249.contigs.RAST.CDS.3143 or ERR2221249.contigs.RAST.CDS.1337) or ERR2221249.contigs.RAST.CDS.4303 or ERR2221249.contigs.RAST.CDS.5759 or ERR2221249.contigs.RAST.CDS.4192 or ERR2221249.contigs.RAST.CDS.5381 or ERR2221249.contigs.RAST.CDS.4192 | -
Hydrolysis of Glycylphenylalanine | Glycylphenylalanine + H2O ⇌ Glycine + L-phenylalanine | cytosol | 3.4.11.2 | (ERR2221249.contigs.RAST.CDS.2124 or ERR2221249.contigs.RAST.CDS.1287) or (ERR2221249.contigs.RAST.CDS.1337 or ERR2221249.contigs.RAST.CDS.3143) or ERR2221249.contigs.RAST.CDS.4303 or ERR2221249.contigs.RAST.CDS.5759 or ERR2221249.contigs.RAST.CDS.4192 or ERR2221249.contigs.RAST.CDS.5381 or ERR2221249.contigs.RAST.CDS.4192 | -
Hydrolysis of Prolylglycine | Glycylproline + H2O ⇌ Glycine + L-proline | cytosol | 3.4.13.18 | (ERR2221249.contigs.RAST.CDS.2124 or ERR2221249.contigs.RAST.CDS.1287) or (ERR2221249.contigs.RAST.CDS.1337 or ERR2221249.contigs.RAST.CDS.3143) or ERR2221249.contigs.RAST.CDS.4303 or ERR2221249.contigs.RAST.CDS.5759 or ERR2221249.contigs.RAST.CDS.4192 or ERR2221249.contigs.RAST.CDS.5381 or ERR2221249.contigs.RAST.CDS.4192 | -
Hydrolysis of Glycyl-L-tyrosine | Glycyl-L-tyrosine + H2O ⇌ Glycine + L-tyrosine | cytosol | 3.4.11.23 | (ERR2221249.contigs.RAST.CDS.2124 or ERR2221249.contigs.RAST.CDS.1287) or (ERR2221249.contigs.RAST.CDS.1337 or ERR2221249.contigs.RAST.CDS.3143) or ERR2221249.contigs.RAST.CDS.4303 or ERR2221249.contigs.RAST.CDS.5759 or ERR2221249.contigs.RAST.CDS.4192 or ERR2221249.contigs.RAST.CDS.5381 or ERR2221249.contigs.RAST.CDS.4192 | -
Gly-Cys aminopeptidase | Gly-Cys + H2O → L-cysteine + Glycine | cytosol | - | (ERR2221249.contigs.RAST.CDS.2124 or ERR2221249.contigs.RAST.CDS.1287) or (ERR2221249.contigs.RAST.CDS.1337 or ERR2221249.contigs.RAST.CDS.3143) or ERR2221249.contigs.RAST.CDS.4303 or ERR2221249.contigs.RAST.CDS.5759 or ERR2221249.contigs.RAST.CDS.4192 or ERR2221249.contigs.RAST.CDS.5381 or ERR2221249.contigs.RAST.CDS.4192 | -

Genes: ERR2221249.contigs.RAST.CDS.2124, ERR2221249.contigs.RAST.CDS.1287, ERR2221249.contigs.RAST.CDS.3143, ERR2221249.contigs.RAST.CDS.1337, ERR2221249.contigs.RAST.CDS.4303, ERR2221249.contigs.RAST.CDS.5759, ERR2221249.contigs.RAST.CDS.4192, ERR2221249.contigs.RAST.CDS.5381